iECOK1_1307 (pascalaldo/bigg_models_data): Methionine Metabolism
Organism: an organism or community that the file does not name
14 reactions and 13 genes.

1. S-adenosylhomocysteine nucleosidase, EC 3.2.2.9
   H2O + S-Adenosyl-L-homocysteine => Adenine + S-Ribosyl-L-homocysteine  (cytosol)
   Genes: ECOK1_0162

2. S-ribosylhomocysteine cleavage enzyme, EC 4.4.1.21
   S-Ribosyl-L-homocysteine => 4,5-dihydroxy-2,3-pentanedione + L-Homocysteine  (cytosol)
   Genes: ECOK1_3057

3. 4,5-dihydroxy-2,3-pentanedione cyclization (spontaneous)
   4,5-dihydroxy-2,3-pentanedione => (2R,4S)-2-methyl-2,4-dihydroxydihydrofuran-3-one  (cytosol)
   Genes: none (spontaneous)

4. (2R,4S)-2-methyl-2,3,3,4-tetrahydroxytetrahydrofuran synthesis (spontaneous)
   (2R,4S)-2-methyl-2,4-dihydroxydihydrofuran-3-one + H2O => (2R,4S)-2-methyl-2,3,3,4-tetrahydroxytetrahydrofuran  (cytosol)
   Genes: none (spontaneous)

5. 4 5 dihydroxy 2 3 pentanedione cyclization spontaneous
   4,5-dihydroxy-2,3-pentanedione => 4-hydroxy-5-methyl-3-2H-furanone + H2O  (cytosol)
   Genes: none (spontaneous)

6. methionine synthase, EC 2.1.1.13
   5-Methyltetrahydrofolate + L-Homocysteine => L-Methionine + 5,6,7,8-Tetrahydrofolate + H+  (cytosol)
   Genes: ECOK1_4496 or ECOK1_4279

7. methionine adenosyltransferase, EC 2.5.1.6
   ATP + H2O + L-Methionine => S-Adenosyl-L-methionine + Phosphate + Diphosphate  (cytosol)
   Genes: ECOK1_3330

8. methionine oxidation (spontaneous)
   L-Methionine + Hydrogen peroxide => H2O + L-Methionine Sulfoxide  (cytosol)
   Genes: none (spontaneous)

9. L-methionine-S-oxide reductase, EC 1.8.4.13, 1.8.4.14
   Reduced thioredoxin + L-Methionine Sulfoxide => H2O + L-Methionine + Oxidized thioredoxin  (cytosol)
   Genes: (ECOK1_4738 and ECOK1_2926) or (ECOK1_4738 and ECOK1_4226)

10. methionine oxidation 2 (spontaneous)
   L-Methionine + Hydrogen peroxide => H2O + L-methionine-R-sulfoxide  (cytosol)
   Genes: none (spontaneous)

11. L-methionine-R-sulfoxide reductase, EC 1.8.4.14
   Reduced thioredoxin + L-methionine-R-sulfoxide => L-Methionine + Oxidized thioredoxin + H2O  (cytosol)
   Genes: (ECOK1_1897 and ECOK1_2926) or (ECOK1_1897 and ECOK1_4226)

12. homoserine O-succinyltransferase, EC 2.3.1.46
   Succinyl-CoA + L-Homoserine => O-Succinyl-L-homoserine + CoA  (cytosol)
   Genes: ECOK1_4490

13. O-succinylhomoserine lyase (L-cysteine), EC 2.5.1.48
   L-Cysteine + O-Succinyl-L-homoserine => Succinate + L-Cystathionine + H+  (cytosol)
   Genes: ECOK1_4407

14. cystathionine b-lyase, EC 4.4.1.8
   H2O + L-Cystathionine => L-Homocysteine + Pyruvate + Ammonium  (cytosol)
   Genes: ECOK1_1740 or ECOK1_3424

Genes: ECOK1_0162, ECOK1_1740, ECOK1_3424, ECOK1_4490, ECOK1_3330, ECOK1_4496, ECOK1_4279, ECOK1_4738, ECOK1_2926, ECOK1_4226, ECOK1_1897, ECOK1_3057, ECOK1_4407